Cardiolipin Biosynthesis CL(12:0/14:0/23:1(11Z)/23:1(11Z)) (SMP0005556, PW006354)

Organism: Saccharomyces cerevisiae
Category: Metabolite Pathway / Metabolic

Steps:
1. Hydrogen Ion + Glycerone phosphate + NADPH => NADP + Glycerol 3-phosphate
2. (2E)-Hexadecenoyl-CoA + Glycerol 3-phosphate => Coenzyme A + 1-palmitoylglycerol 3-phosphate; catalysed by Glycerol-3-phosphate O-acyltransferase (GPT2, SCT1)
3. Palmityl-CoA + 1-palmitoylglycerol 3-phosphate => Coenzyme A + PA(12:0/14:0); catalysed by oleoyl-CoA: lysophosphatidate acyltransferase (LOA1, ALE1, TGL4, SLC1, TGL5)
4. Transport: PA(12:0/14:0) [Mitochondrial Outer Membrane] => PA(12:0/14:0) [Inner Membrane]; transporter: Ups1/Mdm35p heterodimer (UPS1, MDM35)
5. Transport: PA(12:0/14:0) [Endoplasmic Reticulum] => PA(12:0/14:0) [Mitochondrial Outer Membrane]; transporter: ERMES COMPLEX (MMM1, MDM12, MDM10, MDM34)
6. Cytidine triphosphate + Hydrogen Ion + PA(12:0/14:0) => CDP-DG(12:0/14:0) + Pyrophosphate; catalysed by Phosphatidate cytidylyltransferase (CDS1, TAM41); EC 2.7.7.41
7. CDP-DG(12:0/14:0) + Glycerol 3-phosphate => Cytidine monophosphate + PGP(16:0/16:0) + Hydrogen Ion; catalysed by CDP-diacylglycerol--glycerol-3-phosphate 3-phosphatidyltransferase (PGS1); EC 2.7.8.5
8. Water + PGP(16:0/16:0) => PG(16:0/16:0) + Phosphate; catalysed by Phosphatidylglycerophosphatase GEP4, mitochondrial (GEP4); EC 3.1.3.27
9. PG(16:0/16:0) + CDP-DG(23:1(11Z)/23:1(11Z)) => Cytidine monophosphate + Hydrogen Ion + CL(12:0/14:0/23:1(11Z)/23:1(11Z)); catalysed by Cardiolipin synthase (CMP-forming) (CRD1); EC 2.7.8.41
10. CL(12:0/14:0/23:1(11Z)/23:1(11Z)) => CL(12:0/14:0/23:1(11Z)/23:1(11Z)) (the change is not specified)
11. CL(12:0/14:0/23:1(11Z)/23:1(11Z)) => 1-MLCL(0:0/16:0/16:0/16:0); catalysed by lipase Cldp1 (CENPK1137D_3078)
12. 1-MLCL(0:0/16:0/16:0/16:0) => 2-MLCL(16:0/16:0/16:0/0:0)
13. 2-MLCL(16:0/16:0/16:0/0:0) => 2-MLCL(16:0/16:0/16:0/0:0) (the change is not specified)
14. 2-MLCL(16:0/16:0/16:0/0:0) => CL(12:0/14:0/23:1(11Z)/23:1(11Z)); catalysed by transacylase Taz1p (CENPK1137D_1833)

Proteins:
Glycerol-3-phosphate O-acyltransferase 2 (GPT2, P36148); Glycerol-3-phosphate O-acyltransferase 1 (SCT1, P32784); acyl-CoA:lyso-phospholipid acyltransferase (ALE1, Q08548); Probable 1-acyl-sn-glycerol-3-phosphate acyltransferase (SLC1, P33333); Lipase 4 (TGL4, P36165); Lysophosphatidic acid:oleoyl-CoA acyltransferase 1 (LOA1, Q06508); Lipase 5 (TGL5, Q12043); CDP-diacylglycerol--glycerol-3-phosphate 3-phosphatidyltransferase (PGS1, P25578); Phosphatidate cytidylyltransferase, mitochondrial (TAM41, P53230); Phosphatidylglycerophosphatase GEP4, mitochondrial (GEP4, P38812); Protein UPS1, mitochondrial (UPS1, Q05776); Mitochondrial distribution and morphology protein 34 (MDM34, P53083); Phosphatidate cytidylyltransferase (CDS1, P38221); Mitochondrial distribution and morphology protein 35 (MDM35, O60200); Maintenance of mitochondrial morphology protein 1 (MMM1, P41800); Mitochondrial distribution and morphology protein 10 (MDM10, P18409); Mitochondrial distribution and morphology protein 12 (MDM12, Q92328); Cardiolipin synthase (CMP-forming) (CRD1, Q07560); lipase Cldp1 (CENPK1137D_3078, N1P9W4); transacylase Taz1p (CENPK1137D_1833, N1NWI7)

Metabolites:
(2E)-Hexadecenoyl-CoA; 1-MLCL(0:0/16:0/16:0/16:0); 1-palmitoylglycerol 3-phosphate; 2-MLCL(16:0/16:0/16:0/0:0); CDP-DG(12:0/14:0); CDP-DG(23:1(11Z)/23:1(11Z)); CL(12:0/14:0/23:1(11Z)/23:1(11Z)); Coenzyme A; Cytidine monophosphate; Cytidine triphosphate; Glycerol 3-phosphate; Glycerone phosphate; Hydrogen Ion; NADP; NADPH; PA(12:0/14:0); PG(16:0/16:0); PGP(16:0/16:0); Palmityl-CoA; Phosphate; Pyrophosphate; Water

Description:
The biosynthesis of cardiolipin (CL) begins in the endoplasmic reticulum. Glycerone phosphate interacts with an NADPH resulting in the release of NADP and glycerol 3-phosphate. Glycerol 3-phosphate reacts with glycerol-3-phosphate O-acyltransferase resulting in the release of 1-acyl-sn-glycerol 3-phosphate (lysophosphatidic acid or LysoPA). The resulting compound reacts with an acyl-CoA via lysophosphatidate acyltransferase, resulting in the release of a phosphatidic acid (PA or 1,2-diacyl-sn-glycerol 3-phosphate). Phosphatidic acid is transported to the mitochondrial outer membrane. Once in, it gets transported into the mitochondrial inner membrane. The phosphatidic acid reacts with cytidine triphosphate through a phosphatidate cytidyltransferase resulting in the release of a CDP-diacylglycerol (CDP-DG). The resulting compound reacts with a glycerol 3-phosphate through a CDP-diacylglycerol-glycerol-3-phosphate 3-phosphatidyltransferase resulting in the release of cytidine monophosphate and phosphatidylglycerophosphate (PGP). PGP reacts with phosphatidylglycerophosphatase GEP4 resulting in the release of phosphatidylglycerol (PG). PG reacts with a CDP-DG through a cardiolipin synthase resulting in the release of CL and cytidine monophosphate. Cardiolipin remodelling begins with the removal of an acyl chain to form 1-monolysocardiolipin (1-MLCL) via the lipase Cld1p. This is followed by the enzyme Taz1p transferring an acyl chain from a phospholipid (e.g. phosphatidylcholine) to reform cardiolipin.

References:
PMID 8196651, PMID 7961476, PMID 15210723, PMID 7476212, PMID 8789261, PMID 9169874, PMID 11544256, PMID 8196765, PMID 24374639, PMID 7608137, PMID 1332308, PMID 8972579, PMID 8203164